Cardiolipin Biosynthesis CL(12:0/14:0/15:1(9Z)/27:1(11Z)) (SMP0005393, PW006191)

Organism: Saccharomyces cerevisiae
Category: Metabolic

Description:
The biosynthesis of cardiolipin (CL) begins in the endoplasmic reticulum. Glycerone phosphate interacts with an NADPH resulting in the release of NADP and glycerol 3-phosphate. Glycerol 3-phosphate reacts with glycerol-3-phosphate O-acyltransferase resulting in the release of 1-acyl-sn-glycerol 3-phosphate (lysophosphatidic acid or LysoPA). The resulting compound reacts with an acyl-CoA via lysophosphatidate acyltransferase, resulting in the release of a phosphatidic acid (PA or 1,2-diacyl-sn-glycerol 3-phosphate). Phosphatidic acid is transported to the mitochondrial outer membrane. Once in, it gets transported into the mitochondrial inner membrane. The phosphatidic acid reacts with cytidine triphosphate through a phosphatidate cytidyltransferase resulting in the release of a CDP-diacylglycerol (CDP-DG). The resulting compound reacts with a glycerol 3-phosphate through a CDP-diacylglycerol-glycerol-3-phosphate 3-phosphatidyltransferase resulting in the release of cytidine monophosphate and phosphatidylglycerophosphate (PGP). PGP reacts with phosphatidylglycerophosphatase GEP4 resulting in the release of phosphatidylglycerol (PG). PG reacts with a CDP-DG through a cardiolipin synthase resulting in the release of CL and cytidine monophosphate. Cardiolipin remodelling begins with the removal of an acyl chain to form 1-monolysocardiolipin (1-MLCL) via the lipase Cld1p. This is followed by the enzyme Taz1p transferring an acyl chain from a phospholipid (e.g. phosphatidylcholine) to reform cardiolipin.

Steps:
1. Hydrogen Ion + Glycerone phosphate + NADPH => NADP + Glycerol 3-phosphate
2. (2E)-Hexadecenoyl-CoA + Glycerol 3-phosphate => Coenzyme A + 1-palmitoylglycerol 3-phosphate; catalysed by Glycerol-3-phosphate O-acyltransferase (GPT2, SCT1)
3. Palmityl-CoA + 1-palmitoylglycerol 3-phosphate => Coenzyme A + PA(12:0/14:0); catalysed by oleoyl-CoA: lysophosphatidate acyltransferase (LOA1, ALE1, TGL4, SLC1, TGL5)
4. Transport: PA(12:0/14:0) [Mitochondrial Outer Membrane] => PA(12:0/14:0) [Inner Membrane]; transporter: Ups1/Mdm35p heterodimer (UPS1, MDM35)
5. Transport: PA(12:0/14:0) [Endoplasmic Reticulum] => PA(12:0/14:0) [Mitochondrial Outer Membrane]; transporter: ERMES COMPLEX (MMM1, MDM12, MDM10, MDM34)
6. Cytidine triphosphate + Hydrogen Ion + PA(12:0/14:0) => CDP-DG(12:0/14:0) + Pyrophosphate; catalysed by Phosphatidate cytidylyltransferase (CDS1, TAM41); EC 2.7.7.41
7. CDP-DG(12:0/14:0) + Glycerol 3-phosphate => Cytidine monophosphate + PGP(16:0/16:0) + Hydrogen Ion; catalysed by CDP-diacylglycerol--glycerol-3-phosphate 3-phosphatidyltransferase (PGS1); EC 2.7.8.5
8. Water + PGP(16:0/16:0) => PG(16:0/16:0) + Phosphate; catalysed by Phosphatidylglycerophosphatase GEP4, mitochondrial (GEP4); EC 3.1.3.27
9. PG(16:0/16:0) + CDP-DG(15:1(9Z)/27:1(11Z)) => Cytidine monophosphate + CL(12:0/14:0/15:1(9Z)/27:1(11Z)) + Hydrogen Ion; catalysed by Cardiolipin synthase (CMP-forming) (CRD1); EC 2.7.8.41
10. CL(12:0/14:0/15:1(9Z)/27:1(11Z)) => CL(12:0/14:0/15:1(9Z)/27:1(11Z)) (the change is not specified)
11. CL(12:0/14:0/15:1(9Z)/27:1(11Z)) => 1-MLCL(0:0/16:0/16:0/16:0); catalysed by lipase Cldp1 (CENPK1137D_3078)
12. 1-MLCL(0:0/16:0/16:0/16:0) => 2-MLCL(16:0/16:0/16:0/0:0)
13. 2-MLCL(16:0/16:0/16:0/0:0) => 2-MLCL(16:0/16:0/16:0/0:0) (the change is not specified)
14. 2-MLCL(16:0/16:0/16:0/0:0) => CL(12:0/14:0/15:1(9Z)/27:1(11Z)); catalysed by transacylase Taz1p (CENPK1137D_1833)

Proteins:
Glycerol-3-phosphate O-acyltransferase 2 (GPT2, P36148); Glycerol-3-phosphate O-acyltransferase 1 (SCT1, P32784); acyl-CoA:lyso-phospholipid acyltransferase (ALE1, Q08548); Probable 1-acyl-sn-glycerol-3-phosphate acyltransferase (SLC1, P33333); Lipase 4 (TGL4, P36165); Lysophosphatidic acid:oleoyl-CoA acyltransferase 1 (LOA1, Q06508); Lipase 5 (TGL5, Q12043); CDP-diacylglycerol--glycerol-3-phosphate 3-phosphatidyltransferase (PGS1, P25578); Phosphatidate cytidylyltransferase, mitochondrial (TAM41, P53230); Phosphatidylglycerophosphatase GEP4, mitochondrial (GEP4, P38812); Protein UPS1, mitochondrial (UPS1, Q05776); Mitochondrial distribution and morphology protein 34 (MDM34, P53083); Phosphatidate cytidylyltransferase (CDS1, P38221); Mitochondrial distribution and morphology protein 35 (MDM35, O60200); Maintenance of mitochondrial morphology protein 1 (MMM1, P41800); Mitochondrial distribution and morphology protein 10 (MDM10, P18409); Mitochondrial distribution and morphology protein 12 (MDM12, Q92328); Cardiolipin synthase (CMP-forming) (CRD1, Q07560); lipase Cldp1 (CENPK1137D_3078, N1P9W4); transacylase Taz1p (CENPK1137D_1833, N1NWI7)

Metabolites:
(2E)-Hexadecenoyl-CoA; 1-MLCL(0:0/16:0/16:0/16:0); 1-palmitoylglycerol 3-phosphate; 2-MLCL(16:0/16:0/16:0/0:0); CDP-DG(12:0/14:0); CDP-DG(15:1(9Z)/27:1(11Z)); CL(12:0/14:0/15:1(9Z)/27:1(11Z)); Coenzyme A; Cytidine monophosphate; Cytidine triphosphate; Glycerol 3-phosphate; Glycerone phosphate; Hydrogen Ion; NADP; NADPH; PA(12:0/14:0); PG(16:0/16:0); PGP(16:0/16:0); Palmityl-CoA; Phosphate; Pyrophosphate; Water